Pentose and glucuronate interconversions in Streptococcus pneumoniae 4027 06
Subsystem of AGORA2 Streptococcus pneumoniae 4027 06, a genome-scale metabolic model of Streptococcus pneumoniae 4027 06, version 2.01. It holds 6 reactions and 4 genes.

1. L-arabinitol:NADP oxidoreductase, EC 1.1.1.21
   L-arabinitol + NADP+ ⇌ L-arabinose + H+ + NADPH  (cytosol)
   Genes: SPAR123_RS09910

2. L-arabinose isomerase, EC 5.3.1.4
   L-arabinose ⇌ L-Ribulose  (cytosol)

3. 2-dehydro-3-deoxygluconokinase, EC 2.7.1.178, 2.7.1.45
   2-Dehydro-3-deoxy-D-gluconate + ATP → 2-Dehydro-3-deoxy-D-gluconate 6-phosphate + ADP + H+  (cytosol)
   Genes: SPAR123_RS04875

4. L-ribulose-5-phosphate 3-epimerase, EC 5.1.3.22, 5.-.-.-
   L-Ribulose 5-phosphate ⇌ L-Xylulose 5-phosphate  (cytosol)
   Genes: 760864.3.1906_38.peg

5. L-ribulose-phosphate 4-epimerase, EC 5.1.3.4
   L-Ribulose 5-phosphate ⇌ D-xylulose 5-phosphate(2-)  (cytosol)
   Genes: SPAR123_RS12775

6. xylose isomerase, EC 5.3.1.5
   aldehydo-D-xylose ⇌ D-xylulose  (cytosol)

Genes: SPAR123_RS09910, SPAR123_RS04875, 760864.3.1906_38.peg, SPAR123_RS12775